One subsystem of 1574624.5 (emmamglass/ProbioticsAndWomensHealth), a genome-scale metabolic model of Cutibacterium namnetense: 5 reactions and 6 genes.
The model file names no subsystems; reactions are grouped by the subsystem or pathway that their identifiers have in BiGG, VMH, KEGG or MetaCyc, so a group may be only a fragment of its pathway.
Identifiers like wci:WS105_0555 are KEGG genes, often of other species, which seem to stand in for this genome's matching genes.

1. Biotin:CoA ligase (AMP-forming), EC 6.2.1.11, 6.3.4.10, 6.3.4.11
   BIOT + ATP → Biotinyl-5-AMP + PPi  (cytosol)
   Genes: wci:WS105_0555 or pac:PPA1705

2. Biotinyl-5'-AMP:apo-[carboxylase] ligase (AMP-forming), EC 6.3.4.10, 6.3.4.11, 6.3.4.15
   Apo-[carboxylase] + Biotinyl-5-AMP ⇌ Holo-[carboxylase] + AMP + 2 H+  (cytosol)
   Genes: wci:WS105_0555 or pac:PPA1705

3. 6-Carboxyhexanoyl-Coa:L-Alanine C-Carboxyhexanoyltransferase (Decarboxylating), EC 2.3.1.47
   Pimeloyl-CoA + L-Alanine + H+ ⇌ 8-Amino-7-oxononanoate + CoA + CO2  (cytosol)
   Genes: paz:TIA2EST2_09075

4. 7,8-diaminonanoate transaminase, EC 2.6.1.62
   8-Amino-7-oxononanoate + S-Adenosyl-L-methionine ⇌ S-Adenosyl-4-methylthio-2-oxobutanoate + 7-8-Diaminononanoate  (cytosol)
   Genes: pak:HMPREF0675_4025

5. 7,8-Diaminononanoate:carbon-dioxide cyclo-ligase, EC 6.3.3.3
   7-8-Diaminononanoate + ATP + CO2 → Dethiobiotin + ADP + Phosphate + 3 H+  (cytosol)
   Genes: sgl:SG1466 or pac:PPA0968

Genes: sgl:SG1466, pac:PPA0968, wci:WS105_0555, pac:PPA1705, pak:HMPREF0675_4025, paz:TIA2EST2_09075

Subsystem: Biotin metabolism